A KEGG organism pathway
Organism: Polystyrenella longa (Prokaryotes > Bacteria > Planctomycetota > Polystyrenella)
The steps and any description are KEGG's general ones. This genome's genes are matched to them by orthology.
Only part of this genome's gene assignments is listed here. (part 5 of 7)

## Further reactions
* 5-Oxopentanoate <=> Glutarate. 5-Oxopentanoate + NAD+ + H2O <=> Glutarate + NADH + H+ (R02401, EC 1.2.1.20). Catalysed by succinate-semialdehyde dehydrogenase / glutarate-semialdehyde dehydrogenase: sad.
* (S)-2-Hydroxyglutarate <=> 2-Oxoglutarate. (S)-2-Hydroxyglutarate + Quinone <=> 2-Oxoglutarate + Hydroquinone (R12217, EC 1.1.5.13). Catalysed by (S)-2-hydroxyglutarate dehydrogenase: lhgO (Pla110_36130).
* (1R,6R)-6-Hydroxy-2-succinylcyclohexa-2,4-diene-1-carboxylate <=> 2-Succinylbenzoate. 2-Succinylbenzoate + H2O <=> (1R,6R)-6-Hydroxy-2-succinylcyclohexa-2,4-diene-1-carboxylate (R04031, EC 4.2.1.113). Catalysed by o-succinylbenzoate synthase: menC_1 (Pla110_19390).
* L-2-Aminoadipate <=> 2-Oxoadipate. L-2-Aminoadipate + 2-Oxoglutarate <=> 2-Oxoadipate + L-Glutamate (R01939, EC 2.6.1.39). Catalysed by 2-aminoadipate transaminase: lysN (Pla110_10720).
* Glycolate + Oxygen <=> Glyoxylate + Hydrogen peroxide (R00475, EC 1.1.3.15). Catalysed by glycolate dehydrogenase FAD-linked subunit: Pla110_25940; glycolate dehydrogenase FAD-binding subunit: Pla110_25950; glycolate dehydrogenase iron-sulfur subunit: lutA_2 (Pla110_25960).
* Glyoxylate + L-Glutamate <=> 2-Oxoglutarate + Glycine. Glycine + 2-Oxoglutarate <=> Glyoxylate + L-Glutamate (R00372, EC 2.6.1.44, 2.6.1.-). Catalysed by alanine-glyoxylate transaminase / serine-glyoxylate transaminase / serine-pyruvate transaminase: pucG; 2-aminoadipate transaminase: lysN.
* Glyoxylate <=> Glycine. L-Alanine + Glyoxylate <=> Pyruvate + Glycine (R00369, EC 2.6.1.44, 2.6.1.-). Catalysed by alanine-glyoxylate transaminase / serine-glyoxylate transaminase / serine-pyruvate transaminase: pucG; 2-aminoadipate transaminase: lysN.
* D-Ribulose 1-phosphate <=> Glycerone phosphate. D-Ribulose 1-phosphate <=> Glycerone phosphate + Glycolaldehyde (R12696, EC 4.1.2.17). Catalysed by L-fuculose-phosphate aldolase: mtnB (Pla110_05830).
* Demethylmenaquinol <=> Menaquinol. Demethylmenaquinol + S-Adenosyl-L-methionine <=> Menaquinol + S-Adenosyl-L-homocysteine (R09736, EC 2.1.1.163). Catalysed by demethylmenaquinone methyltransferase / 2-methoxy-6-polyprenyl-1,4-benzoquinol methylase: ubiE_2 (Pla110_12680).
* 4-Hydroxybenzoate + all-trans-Polyprenyl diphosphate <=> 4-Hydroxy-3-polyprenylbenzoate. all-trans-Polyprenyl diphosphate + 4-Hydroxybenzoate <=> 4-Hydroxy-3-polyprenylbenzoate + Diphosphate (R05000, EC 2.5.1.39). Catalysed by 4-hydroxybenzoate polyprenyltransferase: ubiA (Pla110_33330).
* 4-Hydroxy-3-polyprenylbenzoate <=> 2-Polyprenylphenol. 2-Polyprenylphenol + CO2 <=> 4-Hydroxy-3-polyprenylbenzoate (R04985, EC 4.1.1.98). Catalysed by 4-hydroxy-3-polyprenylbenzoate decarboxylase: ubiD (Pla110_12810), Pla110_23790; flavin prenyltransferase: Pla110_12670.
* 2-Methoxy-6-all-trans-polyprenyl-1,4-benzoquinol <=> 5-Methoxy-2-methyl-3-(all-trans-polyprenyl)benzene-1,4-diol. S-Adenosyl-L-methionine + 2-Methoxy-6-all-trans-polyprenyl-1,4-benzoquinol <=> S-Adenosyl-L-homocysteine + 5-Methoxy-2-methyl-3-(all-trans-polyprenyl)benzene-1,4-diol (R09737, EC 2.1.1.201). Catalysed by demethylmenaquinone methyltransferase / 2-methoxy-6-polyprenyl-1,4-benzoquinol methylase: ubiE_2.
* Xylitol <=> D-Xylulose. Xylitol + NAD+ <=> D-Xylulose + NADH + H+ (R01896, EC 1.1.1.14). Catalysed by L-iditol 2-dehydrogenase: Pla110_35360.
* D-Xylulose <=> D-Xylulose 5-phosphate. ATP + D-Xylulose <=> ADP + D-Xylulose 5-phosphate (R01639, EC 2.7.1.17). Catalysed by xylulokinase: xylB (Pla110_27650).
* N-Succinyl-2-L-amino-6-oxoheptanedioate <=> N-Succinyl-LL-2,6-diaminoheptanedioate. N-Succinyl-LL-2,6-diaminoheptanedioate + 2-Oxoglutarate <=> N-Succinyl-2-L-amino-6-oxoheptanedioate + L-Glutamate (R04475, EC 2.6.1.17). Catalysed by acetylornithine/N-succinyldiaminopimelate aminotransferase: argD.
* Cob(II)yrinate a,c diamide <=> Adenosyl cobyrinate a,c diamide. 2 ATP + 2 Cob(II)yrinate a,c diamide + [Reduced NADPH---hemoprotein reductase] <=> 2 Triphosphate + 2 Adenosyl cobyrinate a,c diamide + [Oxidized NADPH---hemoprotein reductase] (R12184, EC 2.5.1.17). Catalysed by cob(I)alamin adenosyltransferase: Pla110_40320.
* trans-Cinnamate <=> cis-3-(3-Carboxyethenyl)-3,5-cyclohexadiene-1,2-diol. trans-Cinnamate + Oxygen + NADH + H+ <=> cis-3-(3-Carboxyethenyl)-3,5-cyclohexadiene-1,2-diol + NAD+ (R06783, EC 1.14.12.19). Catalysed by 3-phenylpropionate/trans-cinnamate dioxygenase ferredoxin component: hcaC_2 (Pla110_16990).
* (GlcA)2 (GlcN)1 (GlcNAc)1 (LIdoA)1 (S)4 <=> (GlcA)2 (GlcN)1 (GlcNAc)1 (LIdoA)1 (S)3. G13034 + H2O <=> G13035 + Sulfate (R07812, EC 3.1.6.13). Catalysed by iduronate 2-sulfatase: betC_3 (Pla110_26770), betC_7 (Pla110_45380).
* (GlcA)2 (GlcN)1 (GlcNAc)1 (S)3 <=> (GlcA)2 (GlcN)1 (GlcNAc)1 (S)2. G13036 + H2O <=> G13037 + Sulfate (R07814, EC 3.10.1.1). Catalysed by N-sulfoglucosamine sulfohydrolase: atsA_6 (Pla110_15660), atsA_11 (Pla110_19280).
* Phenylacetic acid <=> Phenylacetyl-CoA. ATP + Phenylacetic acid + CoA <=> AMP + Diphosphate + Phenylacetyl-CoA (R02539, EC 6.2.1.30). Catalysed by phenylacetate-CoA ligase: paaK (Pla110_28200).
* 5-Carboxy-2-pentenoyl-CoA <=> (3S)-3-Hydroxyadipyl-CoA. 5-Carboxy-2-pentenoyl-CoA + H2O <=> (3S)-3-Hydroxyadipyl-CoA (R06942, EC 4.2.1.17). Catalysed by 3-hydroxyacyl-CoA dehydrogenase / enoyl-CoA hydratase / 3-hydroxybutyryl-CoA epimerase / enoyl-CoA isomerase: fadB_1, fadB_2.
* (3S)-3-Hydroxyadipyl-CoA <=> 3-Oxoadipyl-CoA. (3S)-3-Hydroxyadipyl-CoA + NAD+ <=> 3-Oxoadipyl-CoA + NADH + H+ (R06941, EC 1.1.1.35). Catalysed by 3-hydroxyacyl-CoA dehydrogenase / enoyl-CoA hydratase / 3-hydroxybutyryl-CoA epimerase / enoyl-CoA isomerase: fadB_1, fadB_2.
* 3-Oxoadipyl-CoA <=> Succinyl-CoA. Succinyl-CoA + Acetyl-CoA <=> CoA + 3-Oxoadipyl-CoA (R00829, EC 2.3.1.16). Catalysed by acetyl-CoA acyltransferase: fadA_1, fadA_2.
* L-Leucine <=> 4-Methyl-2-oxopentanoate. L-Leucine + 2-Oxoglutarate <=> 4-Methyl-2-oxopentanoate + L-Glutamate (R01090, EC 2.6.1.42). Catalysed by branched-chain amino acid aminotransferase: ilvE_1, ilvE_2.
* Oxaloacetate <=> Phosphoenolpyruvate. ATP + Oxaloacetate <=> ADP + Phosphoenolpyruvate + CO2 (R00341, EC 4.1.1.49). Catalysed by phosphoenolpyruvate carboxykinase (ATP): pckA (Pla110_03260).
* L-Galactose <=> L-Galactono-1,4-lactone. L-Galactose + NAD+ <=> L-Galactono-1,4-lactone + NADH + H+ (R07675, EC 1.1.1.122). Catalysed by D-threo-aldose 1-dehydrogenase: pld1 (Pla110_37980).
* Isopenicillin N <=> Penicillin N (R04147, EC 5.1.1.17). Catalysed by isopenicillin-N epimerase: cefD (Pla110_41390).
* Oxaloacetate <=> L-Aspartate. L-Aspartate + 2-Oxoglutarate <=> Oxaloacetate + L-Glutamate (R00355, EC 2.6.1.1). Catalysed by aspartate aminotransferase: Pla110_38310.
* CO2 <=> Formylmethanofuran. Formylmethanofuran + 2 Oxidized ferredoxin + H2O <=> Methanofuran + 2 Reduced ferredoxin + CO2 + 2 H+ (R03015, EC 1.2.7.12). Catalysed by formylmethanofuran dehydrogenase subunit A: fhcA (Pla110_21890); formylmethanofuran dehydrogenase subunit B: fdhF_1 (Pla110_09560); formylmethanofuran dehydrogenase subunit C: fhcC (Pla110_31350).
* Formylmethanofuran <=> 5-Formyl-5,6,7,8-tetrahydromethanopterin. Formylmethanofuran + 5,6,7,8-Tetrahydromethanopterin <=> Methanofuran + 5-Formyl-5,6,7,8-tetrahydromethanopterin (R03390, EC 2.3.1.101). Catalysed by formylmethanofuran--tetrahydromethanopterin N-formyltransferase: fhcD_1 (Pla110_03360), fhcD_2 (Pla110_31860).
* 5-Formyl-5,6,7,8-tetrahydromethanopterin <=> 5,10-Methenyltetrahydromethanopterin. 5,10-Methenyltetrahydromethanopterin + H2O <=> 5-Formyl-5,6,7,8-tetrahydromethanopterin + H+ (R03464, EC 3.5.4.27). Catalysed by methenyltetrahydromethanopterin cyclohydrolase: mch (Pla110_19000).
* N-Acetyl-L-citrulline <=> L-Citrulline. N-Acetyl-L-citrulline + H2O <=> Acetate + L-Citrulline (R09107, EC 3.5.1.16). Catalysed by acetylornithine deacetylase: argE_2.
* Anthraniloyl-CoA <=> 2-Methylquinolin-4-ol. Anthraniloyl-CoA + 2 Malonyl-CoA <=> 2-Methylquinolin-4-ol + 3 CO2 + 3 CoA (R12049, EC 2.3.1.-). Catalysed by acyl carrier protein: acpP_1 (Pla110_01050), acpP_2 (Pla110_18860), acpP_3 (Pla110_44790).
* Indoleglycerol phosphate <=> Indole. Indoleglycerol phosphate <=> Indole + D-Glyceraldehyde 3-phosphate (R02340, EC 4.2.1.20). Catalysed by tryptophan synthase alpha chain: trpA; tryptophan synthase beta chain: trpB.
* Nitric oxide <=> Nitrous oxide. 2 Nitric oxide + 2 Ferrocytochrome c + 2 H+ <=> Nitrous oxide + 2 Ferricytochrome c + H2O (R00294, EC 1.7.2.5). Catalysed by nitric oxide reductase subunit B: norB (Pla110_42870).
* Acetate <=> Acetyl-CoA. ATP + Acetate + CoA <=> AMP + Diphosphate + Acetyl-CoA (R00235, EC 6.2.1.1). Catalysed by acetyl-CoA synthetase: acsA (Pla110_39700).
* L-Gulonate <=> L-Gulono-1,4-lactone. L-Gulono-1,4-lactone + H2O <=> L-Gulonate (R02933, EC 3.1.1.17). Catalysed by gluconolactonase: gnl_1 (Pla110_05460), gnl_2 (Pla110_21160), gnl_3 (Pla110_36050).
* 5,10-Methylenetetrahydrofolate <=> 5-Methyltetrahydrofolate. 5-Methyltetrahydrofolate + NAD+ <=> 5,10-Methylenetetrahydrofolate + NADH + H+ (R07168, EC 1.5.1.54). Catalysed by methylenetetrahydrofolate reductase (NADH): metF (Pla110_06290).
* 2-Oxo-3-hydroxy-4-phosphobutanoate <=> O-Phospho-4-hydroxy-L-threonine. O-Phospho-4-hydroxy-L-threonine + 2-Oxoglutarate <=> 2-Oxo-3-hydroxy-4-phosphobutanoate + L-Glutamate (R05085, EC 2.6.1.52). Catalysed by phosphoserine aminotransferase: serC.
* 3-Amino-2-oxopropyl phosphate <=> Pyridoxine phosphate. 3-Amino-2-oxopropyl phosphate + 1-Deoxy-D-xylulose 5-phosphate <=> Pyridoxine phosphate + Orthophosphate + 2 H2O (R05838, EC 2.6.99.2). Catalysed by pyridoxine 5-phosphate synthase: pdxJ (Pla110_44650).
* Pyridoxine phosphate <=> Pyridoxal phosphate. Pyridoxine phosphate + Oxygen <=> Hydrogen peroxide + Pyridoxal phosphate (R00278, EC 1.4.3.5). Catalysed by pyridoxamine 5'-phosphate oxidase: Pla110_29070.
* D-Galactonate <=> 2-Dehydro-3-deoxy-D-galactonate. D-Galactonate <=> 2-Dehydro-3-deoxy-D-galactonate + H2O (R03033, EC 4.2.1.6). Catalysed by galactonate dehydratase: dgoD (Pla110_17090).
* O-Phospho-L-serine <=> N-[(2S)-2-Amino-2-carboxyethyl]-L-glutamate. O-Phospho-L-serine + L-Glutamate <=> N-[(2S)-2-Amino-2-carboxyethyl]-L-glutamate + Orthophosphate (R11705, EC 2.5.1.140). Catalysed by N-(2-amino-2-carboxyethyl)-L-glutamate synthase: sbnA (Pla110_17670).
* IMP <=> Inosine. IMP + H2O <=> Inosine + Orthophosphate (R01126, EC 3.1.3.5). Catalysed by 5'-nucleotidase: yutF; 5'/3'-nucleotidase: surE_1, surE_2.
* AMP <=> Adenosine. AMP + H2O <=> Adenosine + Orthophosphate (R00183, EC 3.1.3.5). Catalysed by 5'-nucleotidase: yutF; 5'/3'-nucleotidase: surE_1, surE_2.
* Inosine <=> Hypoxanthine. Inosine + Orthophosphate <=> Hypoxanthine + alpha-D-Ribose 1-phosphate (R01863, EC 2.4.2.1). Catalysed by purine-nucleoside phosphorylase: punA.
* Thiamin monophosphate <=> Thiamine. Thiamin monophosphate + H2O <=> Thiamine + Orthophosphate (R02135, EC 3.1.3.100). Catalysed by ribosome biogenesis GTPase / thiamine phosphate phosphatase: rsgA (Pla110_09040).
* 2-trans,6-trans-Farnesal <=> Farnesoic acid. 2-trans,6-trans-Farnesal + NAD+ + H2O <=> Farnesoic acid + NADH + H+ (R08146, EC 1.2.1.3). Catalysed by aldehyde dehydrogenase (NAD+): puuC (Pla110_26300).
* Starch <=> Maltodextrin. Starch + n H2O <=> (n+1) Maltodextrin (R11261, EC 3.2.1.68). Catalysed by isoamylase: glgX (Pla110_30690).
* L-Threonine <=> 2-Oxobutanoate. L-Threonine <=> 2-Oxobutanoate + Ammonia (R00996, EC 4.3.1.19). Catalysed by threonine dehydratase: ilvA.
* S-Adenosyl-L-homocysteine <=> S-Ribosyl-L-homocysteine. S-Adenosyl-L-homocysteine + H2O <=> S-Ribosyl-L-homocysteine + Adenine (R00194, EC 3.2.2.9). Catalysed by adenosylhomocysteine nucleosidase: mtnN.
* 7,8-Dihydroneopterin 3'-triphosphate <=> 6-Pyruvoyltetrahydropterin. 7,8-Dihydroneopterin 3'-triphosphate <=> 6-Pyruvoyltetrahydropterin + Triphosphate (R04286, EC 4.2.3.12). Catalysed by 6-pyruvoyltetrahydropterin/6-carboxytetrahydropterin synthase: queD_1, queD_2.
* N-Acetyl-alpha-D-glucosamine 1-phosphate <=> UDP-N-acetyl-alpha-D-glucosamine. UTP + N-Acetyl-alpha-D-glucosamine 1-phosphate <=> Diphosphate + UDP-N-acetyl-alpha-D-glucosamine (R00416, EC 2.7.7.23). Catalysed by UDP-N-acetylglucosamine/UDP-N-acetylgalactosamine diphosphorylase: Pla110_39510; UDP-N-acetylglucosamine pyrophosphorylase: glmU (Pla110_45300).
* UDP-N-acetyl-alpha-D-glucosamine <=> UDP-N-acetyl-3-(1-carboxyvinyl)-D-glucosamine. Phosphoenolpyruvate + UDP-N-acetyl-alpha-D-glucosamine <=> UDP-N-acetyl-3-(1-carboxyvinyl)-D-glucosamine + Orthophosphate (R00660, EC 2.5.1.7). Catalysed by UDP-N-acetylglucosamine 1-carboxyvinyltransferase: murA (Pla110_09380).
* UDP-N-acetyl-3-(1-carboxyvinyl)-D-glucosamine <=> UDP-N-acetylmuramate. UDP-N-acetylmuramate + NAD+ <=> UDP-N-acetyl-3-(1-carboxyvinyl)-D-glucosamine + NADH + H+ (R03191, EC 1.3.1.98). Catalysed by UDP-N-acetylmuramate dehydrogenase: murB (Pla110_37570).
* UDP-N-acetyl-3-(1-carboxyvinyl)-D-glucosamine <=> UDP-N-acetylmuramate. UDP-N-acetylmuramate + NADP+ <=> UDP-N-acetyl-3-(1-carboxyvinyl)-D-glucosamine + NADPH + H+ (R03192, EC 1.3.1.98). Catalysed by UDP-N-acetylmuramate dehydrogenase: murB.
* (2R)-O-Phospho-3-sulfolactate <=> (2R)-3-Sulfolactate. (2R)-O-Phospho-3-sulfolactate + H2O <=> (2R)-3-Sulfolactate + Orthophosphate (R05789, EC 3.1.3.71). Catalysed by 2-phosphosulfolactate phosphatase: comB (Pla110_24090), Pla110_39190.
* (2R)-3-Sulfolactate <=> 3-Sulfopyruvate. (2R)-3-Sulfolactate + NAD+ <=> 3-Sulfopyruvate + NADH + H+ (R07136, EC 1.1.1.37). Catalysed by malate dehydrogenase: mdh_1.
* L-Tyrosine <=> 3-(4-Hydroxyphenyl)pyruvate. L-Tyrosine + 2-Oxoglutarate <=> 3-(4-Hydroxyphenyl)pyruvate + L-Glutamate (R00734, EC 2.6.1.1, 2.6.1.9). Catalysed by aspartate aminotransferase: Pla110_38310; histidinol-phosphate aminotransferase: hisC.
* Propanoyl-CoA <=> Propenoyl-CoA. Electron-transferring flavoprotein + Propanoyl-CoA <=> Reduced electron-transferring flavoprotein + Propenoyl-CoA (R04432, EC 1.3.8.1). Catalysed by butyryl-CoA dehydrogenase: mmgC_1.
* O-Phospho-L-homoserine <=> L-Threonine. O-Phospho-L-homoserine + H2O <=> L-Threonine + Orthophosphate (R01466, EC 4.2.3.1). Catalysed by threonine synthase: thrC (Pla110_28680).
* L-Xylulose 5-phosphate <=> L-Ribulose 5-phosphate. L-Ribulose 5-phosphate <=> L-Xylulose 5-phosphate (R03244, EC 5.1.3.22). Catalysed by L-ribulose-5-phosphate 3-epimerase: ulaE_2 (Pla110_35680).
* (GalNAc)2 (GlcA)1 (LIdoA)1 (S)3 <=> (GalNAc)2 (GlcA)1 (LIdoA)1 (S)2. G13041 + H2O <=> G13042 + Sulfate (R07821, EC 3.1.6.13). Catalysed by iduronate 2-sulfatase: betC_3, betC_7.
* D-Galacturonate <=> D-Tagaturonate (R01983, EC 5.3.1.12). Catalysed by glucuronate isomerase: Pla110_17160.
* 3-Aminopropanal <=> beta-Alanine. 3-Aminopropanal + NAD+ + H2O <=> beta-Alanine + NADH + H+ (R00904, EC 1.2.1.3). Catalysed by aldehyde dehydrogenase (NAD+): puuC.
* 8-Amino-7-(carboxyamino)nonanoate <=> Dethiobiotin. 8-Amino-7-(carboxyamino)nonanoate + ATP <=> Dethiobiotin + ADP + Orthophosphate (R12934, EC 6.3.3.3). Catalysed by dethiobiotin synthetase: bioD1.
* UDP-N-acetyl-alpha-D-glucosamine <=> UDP-N-acetyl-2-amino-2-deoxy-D-glucuronate. UDP-N-acetyl-alpha-D-glucosamine + 2 NAD+ + H2O <=> UDP-N-acetyl-2-amino-2-deoxy-D-glucuronate + 2 NADH + 2 H+ (R00421, EC 1.1.1.136). Catalysed by UDP-N-acetyl-D-glucosamine dehydrogenase: wbpA (Pla110_23760).
* UDP-N-acetyl-2-amino-2-deoxy-D-glucuronate <=> UDP-2-acetamido-2-deoxy-alpha-D-ribo-hex-3-uluronate. UDP-N-acetyl-2-amino-2-deoxy-D-glucuronate + NAD+ <=> UDP-2-acetamido-2-deoxy-alpha-D-ribo-hex-3-uluronate + NADH + H+ (R10140, EC 1.1.1.335). Catalysed by UDP-N-acetyl-2-amino-2-deoxyglucuronate dehydrogenase: afr_3 (Pla110_21360).
* Decaprenol phosphate + UDP-N-acetyl-D-glucosamine <=> GlcNAc-pyrophosphoryldecaprenol. UDP-N-acetyl-D-glucosamine + Decaprenol phosphate <=> UMP + GlcNAc-pyrophosphoryldecaprenol (R12075, EC 2.7.8.35). Catalysed by UDP-GlcNAc:undecaprenyl-phosphate/decaprenyl-phosphate GlcNAc-1-phosphate transferase: Pla110_08830, Pla110_16420.
* N-Acetyl-alpha-D-galactosamine 1-phosphate <=> UDP-N-acetyl-D-galactosamine. UTP + N-Acetyl-alpha-D-galactosamine 1-phosphate <=> Diphosphate + UDP-N-acetyl-D-galactosamine (R10183, EC 2.7.7.83). Catalysed by UDP-N-acetylglucosamine/UDP-N-acetylgalactosamine diphosphorylase: Pla110_39510.
* 1D-myo-Inositol 3-phosphate <=> myo-Inositol. 1D-myo-Inositol 3-phosphate + H2O <=> myo-Inositol + Orthophosphate (R01187, EC 3.1.3.25). Catalysed by myo-inositol-1(or 4)-monophosphatase: suhB (Pla110_14220).
* N4-Acetylaminobutanal <=> 4-Acetamidobutanoate. N4-Acetylaminobutanal + NAD+ + H2O <=> 4-Acetamidobutanoate + NADH + H+ (R05050, EC 1.2.1.3). Catalysed by aldehyde dehydrogenase (NAD+): puuC.
* D-Galacturonate <=> L-Galactonate. L-Galactonate + NADP+ <=> D-Galacturonate + NADPH + H+ (R07676, EC 1.1.1.-). Catalysed by D-galacturonate reductase: ydgJ (Pla110_01950).
* D-Galacturonate <=> L-Galactonate. L-Galactonate + NAD+ <=> D-Galacturonate + NADH + H+ (R10565, EC 1.1.1.-). Catalysed by D-galacturonate reductase: ydgJ.
* 1-Acyl-sn-glycerol 3-phosphate <=> Phosphatidate. Phosphatidate + CoA <=> 1-Acyl-sn-glycerol 3-phosphate + Acyl-CoA (R02241, EC 2.3.1.51). Catalysed by 1-acyl-sn-glycerol-3-phosphate acyltransferase: plsC_1 (Pla110_00350), plsC_2 (Pla110_09720).
* 2,5-Dioxopentanoate <=> 2-Oxoglutarate. 2,5-Dioxopentanoate + NADP+ + H2O <=> 2-Oxoglutarate + NADPH + H+ (R00264, EC 1.2.1.26, 1.2.1.3). Catalysed by aldehyde dehydrogenase (NAD+): puuC; 2,5-dioxopentanoate dehydrogenase: aldH (Pla110_37110).
* (S)-1-Pyrroline-5-carboxylate <=> L-Proline. L-Proline + NAD+ <=> (S)-1-Pyrroline-5-carboxylate + NADH + H+ (R01248, EC 1.5.1.2). Catalysed by pyrroline-5-carboxylate reductase: proC.
* N(alpha)-Acetyl-L-2,4-diaminobutyrate <=> L-2,4-Diaminobutanoate. N(alpha)-Acetyl-L-2,4-diaminobutyrate + H2O <=> L-2,4-Diaminobutanoate + Acetate (R09801, EC 3.5.1.125). Catalysed by N2-acetyl-L-2,4-diaminobutanoate deacetylase: Pla110_12290.
* 4-Amino-5-hydroxymethyl-2-methylpyrimidine diphosphate + 4-Methyl-5-(2-phosphooxyethyl)thiazole <=> Thiamin monophosphate. 4-Amino-5-hydroxymethyl-2-methylpyrimidine diphosphate + 4-Methyl-5-(2-phosphooxyethyl)thiazole <=> Diphosphate + Thiamin monophosphate (R03223, EC 2.5.1.3). Catalysed by thiamine-phosphate pyrophosphorylase: thiE.
* Sedoheptulose 7-phosphate <=> D-glycero-alpha-D-manno-Heptose 7-phosphate (R09769, EC 5.3.1.28). Catalysed by D-sedoheptulose 7-phosphate isomerase: gmhA1.
* alpha-D-Glucose 6-phosphate <=> D-Glucose 1-phosphate. D-Glucose 1-phosphate <=> alpha-D-Glucose 6-phosphate (R00959, EC 5.4.2.2). Catalysed by phosphoglucomutase: pgcA.
* L-Ornithine <=> D-Ornithine (R00672, EC 5.1.1.12). Catalysed by ornithine racemase: Pla110_07240.
* L-Arogenate <=> L-Phenylalanine. L-Arogenate <=> L-Phenylalanine + H2O + CO2 (R00691, EC 4.2.1.51). Catalysed by chorismate mutase / prephenate dehydratase: pheA.
* UDP-glucuronate <=> UDP-D-xylose. UDP-glucuronate <=> UDP-D-xylose + CO2 (R01384, EC 4.1.1.35). Catalysed by UDP-glucuronate decarboxylase: Pla110_06750.
* Thiosulfate <=> Tetrathionate. 2 Thiosulfate + 2 Ferricytochrome c <=> Tetrathionate + 2 Ferrocytochrome c (R00029, EC 1.8.2.2). Catalysed by thiosulfate dehydrogenase: Pla110_01610.
* Hexadecanoic acid <=> Palmitoyl-CoA. ATP + Hexadecanoic acid + CoA <=> AMP + Palmitoyl-CoA + Diphosphate (R01280, EC 6.2.1.3). Catalysed by long-chain-fatty-acid---CoA ligase: Pla110_11890, Pla110_18150.
* Ubiquinone + NADH + H+ => Ubiquinol + NAD+. Ubiquinone + NADH + H+ + 4 H+ <=> Ubiquinol + NAD+ + 4 H+ (R11945, EC 7.1.1.2). Catalysed by NADH-quinone oxidoreductase subunit L: Pla110_39440; NADH-quinone oxidoreductase subunit M: ndhD1 (Pla110_39450).
* D-Ribose 5-phosphate <=> 5-Phospho-alpha-D-ribose 1-diphosphate. ATP + D-Ribose 5-phosphate <=> AMP + 5-Phospho-alpha-D-ribose 1-diphosphate (R01049, EC 2.7.6.1). Catalysed by ribose-phosphate pyrophosphokinase: prs_1 (Pla110_02670), prs_2 (Pla110_09820).
* D-Ribose 5-phosphate + D-Glyceraldehyde 3-phosphate + L-Glutamine <=> Pyridoxal phosphate. D-Ribose 5-phosphate + D-Glyceraldehyde 3-phosphate + L-Glutamine <=> Pyridoxal phosphate + L-Glutamate + 3 H2O + Orthophosphate (R10089, EC 4.3.3.6). Catalysed by pyridoxal 5'-phosphate synthase pdxT subunit: Pla110_13620.
* 2-Oxoadipate <=> Glutaryl-CoA. 2-Oxoadipate + CoA + NAD+ <=> Glutaryl-CoA + CO2 + NADH + H+ (R01933, EC 1.2.1.-). Catalysed by dihydrolipoyl dehydrogenase: lpd, lpdA; 2-oxoglutarate dehydrogenase E2 component (dihydrolipoamide succinyltransferase): sucB.
* Malonyl-[acyl-carrier protein] + Hexadecanoyl-[acp] <=> 3-Oxostearoyl-[acp]. Hexadecanoyl-[acp] + Malonyl-[acyl-carrier protein] <=> 3-Oxostearoyl-[acp] + Acyl-carrier protein + CO2 (R07762, EC 2.3.1.179). Catalysed by 3-oxoacyl-[acyl-carrier-protein] synthase II: fabF_1, fabF_2, fabF_3, fabF_4, fabF_5.
* 3-Oxostearoyl-[acp] <=> (3R)-3-Hydroxyoctadecanoyl-[acyl-carrier protein]. 3-Oxostearoyl-[acp] + NADPH + H+ <=> (3R)-3-Hydroxyoctadecanoyl-[acyl-carrier protein] + NADP+ (R07763, EC 1.1.1.100). Catalysed by 3-oxoacyl-[acyl-carrier protein] reductase: fabG_1, fabG_4, fabG_5.
* (3R)-3-Hydroxyoctadecanoyl-[acyl-carrier protein] <=> (2E)-Octadecenoyl-[acp]. (3R)-3-Hydroxyoctadecanoyl-[acyl-carrier protein] <=> (2E)-Octadecenoyl-[acp] + H2O (R07764, EC 2.3.1.-, 4.2.1.-). Catalysed by 3-hydroxyacyl-[acyl-carrier-protein] dehydratase: fabZ_1, fabZ_2, fabZ_3, fabZ_4.
* (2E)-Octadecenoyl-[acp] <=> Octadecanoyl-[acyl-carrier protein]. (2E)-Octadecenoyl-[acp] + NADH + H+ <=> Octadecanoyl-[acyl-carrier protein] + NAD+ (R07765, EC 1.3.1.9). Catalysed by enoyl-[acyl-carrier protein] reductase I: fabI_1, fabI_2.
* Octanoic acid <=> [Lipoyl-carrier protein E2]-N6-octanoyl-L-lysine. ATP + Octanoic acid + Lipoyl-carrier protein E2 <=> [Lipoyl-carrier protein E2]-N6-octanoyl-L-lysine + AMP + Diphosphate (R12429, EC 6.3.1.20). Catalysed by lipoate---protein ligase: lplA (Pla110_26680).
* CoA <=> Acyl-carrier protein. CoA + Apo-[acyl-carrier protein] <=> Adenosine 3',5'-bisphosphate + Acyl-carrier protein (R01625, EC 2.7.8.7). Catalysed by holo-[acyl-carrier protein] synthase: acpS (Pla110_22840).
* Pantetheine 4'-phosphate <=> Dephospho-CoA. Dephospho-CoA + H2O <=> Pantetheine 4'-phosphate + AMP (R03036, EC 3.6.1.9). Catalysed by nucleoside triphosphate diphosphatase: mazG (Pla110_02100).
* (S)-3-Hydroxybutanoyl-CoA <=> (R)-3-Hydroxybutanoyl-CoA (R03276, EC 5.1.2.3). Catalysed by 3-hydroxyacyl-CoA dehydrogenase / enoyl-CoA hydratase / 3-hydroxybutyryl-CoA epimerase / enoyl-CoA isomerase: fadB_1, fadB_2.
* 3-Oxopropanoate <=> beta-Alanine. beta-Alanine + 2-Oxoglutarate <=> 3-Oxopropanoate + L-Glutamate (R00908, EC 2.6.1.19). Catalysed by 4-aminobutyrate aminotransferase / (S)-3-amino-2-methylpropionate transaminase / 5-aminovalerate transaminase: davT.
* Propanoyl-CoA <=> Propanoyl phosphate. Propanoyl-CoA + Orthophosphate <=> Propanoyl phosphate + CoA (R00921, EC 2.3.1.8). Catalysed by putative phosphotransacetylase: pduL.
* Propanoyl-CoA <=> 2-Methylacetoacetyl-CoA. Propanoyl-CoA + Acetyl-CoA <=> CoA + 2-Methylacetoacetyl-CoA (R00927, EC 2.3.1.16). Catalysed by acetyl-CoA acyltransferase: fadA_1, fadA_2.
* 2,5-Dichloro-4-oxohex-2-enedioate <=> 2,5-Dichloro-carboxymethylenebut-2-en-4-olide. 2,5-Dichloro-carboxymethylenebut-2-en-4-olide + H2O <=> 2,5-Dichloro-4-oxohex-2-enedioate (R06835, EC 3.1.1.45). Catalysed by carboxymethylenebutenolidase: clcD (Pla110_40430).
* L-Glutamate <=> L-Glutamine. L-Glutamine + H2O <=> L-Glutamate + Ammonia (R00256, EC 3.5.1.2, 6.3.5.5). Catalysed by carbamoyl-phosphate synthase large subunit: carB; carbamoyl-phosphate synthase small subunit: carA; phosphoribosylformylglycinamidine synthase subunit PurQ / glutaminase: Pla110_34240, purQ.
* 2-Oxoglutarate <=> L-Glutamate. 2 L-Glutamate + NADP+ <=> L-Glutamine + 2-Oxoglutarate + NADPH + H+ (R00114, EC 1.4.1.13). Catalysed by glutamate synthase (NADPH) large chain: gltB_2; glutamate synthase (NADPH) small chain: gltB_1.
* L-Glutamate <=> (S)-1-Pyrroline-5-carboxylate. (S)-1-Pyrroline-5-carboxylate + NAD+ + 2 H2O <=> L-Glutamate + NADH + H+ (R00707, EC 1.2.1.88). Catalysed by RHH-type transcriptional regulator, proline utilization regulon repressor / proline dehydrogenase / delta 1-pyrroline-5-carboxylate dehydrogenase: rocA1.
* 2-Oxoglutarate <=> L-Glutamate. L-Glutamate + NAD+ + H2O <=> 2-Oxoglutarate + Ammonia + NADH + H+ (R00243, EC 1.4.1.3). Catalysed by glutamate dehydrogenase (NAD(P)+): gdhA.
* (4R)-4-Hydroxy-2-oxoglutarate <=> L-erythro-4-Hydroxyglutamate. L-erythro-4-Hydroxyglutamate + 2-Oxoglutarate <=> (4R)-4-Hydroxy-2-oxoglutarate + L-Glutamate (R05052, EC 2.6.1.1). Catalysed by aspartate aminotransferase: Pla110_38310.
* L-erythro-4-Hydroxyglutamate <=> L-1-Pyrroline-3-hydroxy-5-carboxylate. L-1-Pyrroline-3-hydroxy-5-carboxylate + NAD+ + 2 H2O <=> L-erythro-4-Hydroxyglutamate + NADH + H+ (R04444, EC 1.2.1.88). Catalysed by RHH-type transcriptional regulator, proline utilization regulon repressor / proline dehydrogenase / delta 1-pyrroline-5-carboxylate dehydrogenase: rocA1.
* L-erythro-4-Hydroxyglutamate <=> L-1-Pyrroline-3-hydroxy-5-carboxylate. L-1-Pyrroline-3-hydroxy-5-carboxylate + NADP+ + 2 H2O <=> L-erythro-4-Hydroxyglutamate + NADPH + H+ (R04445, EC 1.2.1.88). Catalysed by RHH-type transcriptional regulator, proline utilization regulon repressor / proline dehydrogenase / delta 1-pyrroline-5-carboxylate dehydrogenase: rocA1.
* L-erythro-4-Hydroxyglutamate <=> L-4-Hydroxyglutamate semialdehyde. L-erythro-4-Hydroxyglutamate + NADH + H+ <=> L-4-Hydroxyglutamate semialdehyde + NAD+ + H2O (R05051, EC 1.2.1.88). Catalysed by RHH-type transcriptional regulator, proline utilization regulon repressor / proline dehydrogenase / delta 1-pyrroline-5-carboxylate dehydrogenase: rocA1.
* Glyoxylate <=> Glycolate. Glycolate + Acceptor <=> Glyoxylate + Reduced acceptor (R00476, EC 1.1.99.14). Catalysed by glycolate dehydrogenase FAD-linked subunit: Pla110_25940; glycolate dehydrogenase FAD-binding subunit: Pla110_25950; glycolate dehydrogenase iron-sulfur subunit: lutA_2.
* L-Serine + Glyoxylate <=> Glycine + Hydroxypyruvate. L-Serine + Pyruvate <=> Hydroxypyruvate + L-Alanine (R00585, EC 2.6.1.51). Catalysed by alanine-glyoxylate transaminase / serine-glyoxylate transaminase / serine-pyruvate transaminase: pucG.
* Hydroxypyruvate <=> 2-Hydroxy-3-oxopropanoate (R01394, EC 5.3.1.22). Catalysed by hydroxypyruvate isomerase: hyi_1 (Pla110_19740), hyi_2 (Pla110_23970), hyi_3 (Pla110_38260).
* Acetate <=> Acetyl adenylate. ATP + Acetate <=> Diphosphate + Acetyl adenylate (R00316, EC 6.2.1.1). Catalysed by acetyl-CoA synthetase: acsA.
* Acetyl adenylate <=> Acetyl-CoA. Acetyl adenylate + CoA <=> AMP + Acetyl-CoA (R00236, EC 6.2.1.1). Catalysed by acetyl-CoA synthetase: acsA.
* Acetaldehyde <=> Acetate. Acetaldehyde + NAD+ + H2O <=> Acetate + NADH + H+ (R00710, EC 1.2.1.3). Catalysed by aldehyde dehydrogenase (NAD+): puuC.
* Acetaldehyde <=> Phosphonoacetaldehyde. Phosphonoacetaldehyde + H2O <=> Acetaldehyde + Orthophosphate (R00747, EC 3.11.1.1). Catalysed by phosphonoacetaldehyde hydrolase: phnX (Pla110_00490).
* alpha-D-Ribose 1,2-cyclic phosphate 5-phosphate <=> D-Ribose 1,5-bisphosphate. alpha-D-Ribose 1,2-cyclic phosphate 5-phosphate + H2O <=> D-Ribose 1,5-bisphosphate (R10205, EC 3.1.4.55). Catalysed by phosphoribosyl 1,2-cyclic phosphate phosphodiesterase: phnP (Pla110_45700).
* (S)-Lactate <=> Lactoyl-CoA. Lactoyl-CoA + Propanoate <=> (S)-Lactate + Propanoyl-CoA (R01449, EC 2.8.3.1). Catalysed by propionate CoA-transferase: ydiF (Pla110_28290).
* (S)-Lactate <=> (R)-Lactate (R01450, EC 5.1.2.1). Catalysed by lactate racemase: Pla110_37150.
* Acetyl phosphate <=> Acetate. Acetyl phosphate + H2O <=> Acetate + Orthophosphate (R00317, EC 3.6.1.7). Catalysed by acylphosphatase: yccX (Pla110_29630).
* Pyruvate <=> (S)-Lactate. (S)-Lactate + NAD+ <=> Pyruvate + NADH + H+ (R00703, EC 1.1.1.27). Catalysed by L-lactate dehydrogenase: ldhB (Pla110_05840).
* Pyruvate <=> (R)-Lactate. (R)-Lactate + NAD+ <=> Pyruvate + NADH + H+ (R00704, EC 1.1.1.28). Catalysed by D-lactate dehydrogenase: ldhA (Pla110_05410).
* L-Cysteate <=> 3-Sulfopyruvate. L-Cysteate + 2-Oxoglutarate <=> 3-Sulfopyruvate + L-Glutamate (R02433, EC 2.6.1.1). Catalysed by aspartate aminotransferase: Pla110_38310.

Name of this pathway: Metabolic pathways - Polystyrenella longa
KEGG pathway plon01100
